One subsystem of 143387.63 (emmamglass/ProbioticsAndWomensHealth), a genome-scale metabolic model of Fusobacterium necrophorum subsp. funduliforme: 23 reactions and 24 genes.
The model file names no subsystems; reactions are grouped by the subsystem or pathway that their identifiers have in BiGG, VMH, KEGG or MetaCyc, so a group may be only a fragment of its pathway.
Identifiers like fnf:BSQ88_08490 are KEGG genes, often of other species, which seem to stand in for this genome's matching genes.

1. L-Cystine L-Cysteine-Lyase (Deaminating), EC 4.4.1.1, 4.4.1.8
   L-Cystine + H2O ⇌ Thiocysteine + NH3 + Pyruvate  (cytosol)
   Genes: fnf:BSQ88_08490 or fnf:BSQ88_04985

2. Beta-cystathionase, EC 4.4.1.8
   (2R)-2-azaniumyl-4-{[(2R)-2-azaniumyl-2-carboxylatoethyl]sulfanyl}butanoate + H2O → NH3 + Pyruvate + Homocysteine  (cytosol)
   Genes: fnf:BSQ88_08490 or fnf:BSQ88_04985

3. 5-Methyltetrahydrofolate:L-homocysteine S-methyltransferase, EC 2.1.1.13
   Homocysteine + 5-Methyltetrahydrofolate ⇌ L-Methionine + Tetrahydrofolate  (cytosol)
   Genes: daa:AKL17_2636 or fnf:BSQ88_02340

4. 2-keto-4-methylthiobutyrate transamination, EC 2.6.1.5, 2.6.1.57
   4-methylthio 2-oxobutyrate + L-Glutamate ⇌ 2-Oxoglutarate + L-Methionine  (cytosol)
   Genes: fnf:BSQ88_03895 or mdv:C5Q96_00430

5. L-Cysteate:2-oxoglutarate aminotransferase, EC 2.6.1.1
   L-Cysteate + 2-Oxoglutarate ⇌ 3-Sulfopyruvate + L-Glutamate  (cytosol)
   Genes: fnf:BSQ88_03345

6. 3-Sulfino-L-Alanine:2-Oxoglutarate Aminotransferase, EC 2.6.1.1
   3-Sulfinoalanine + 2-Oxoglutarate ⇌ 3-Sulfinopyruvate + L-Glutamate  (cytosol)
   Genes: fnf:BSQ88_03345

7. CGT, EC 2.6.1.1, 2.6.1.3
   Mercaptopyruvate + L-Glutamate ⇌ 2-Oxoglutarate + L-Cysteine  (cytosol)
   Genes: fnf:BSQ88_03345

8. L-Cysteine Hydrogen-Sulfide-Lyase (Deaminating; Pyruvate-Forming), EC 4.1.99.1, 4.4.1.1, 4.4.1.28
   L-Cysteine + H2O → H2S + NH3 + Pyruvate + H+  (cytosol)
   Genes: fnf:BSQ88_08490 or fnf:BSQ88_04985 or mig:Metig_0767

9. O-Acetyl-L-Homoserine:Hydrogen Sulfide S-(3-Amino-3-Carboxypropyl)Transferase, EC 2.5.1.49, 4.2.99.10
   O-Acetyl-L-homoserine + H2S → Acetate + Homocysteine  (cytosol)
   Genes: fnf:BSQ88_01270

10. Cysteine Synthase, EC 2.5.1.47, 2.5.1.65
   H2S + O-Acetyl-L-serine → Acetate + L-Cysteine  (cytosol)
   Genes: fnf:BSQ88_03175

11. L-methionine:oxidized-thioredoxin S-oxidoreductase, EC 1.8.4.13, 1.8.4.14
   H2O + L-Methionine + trdox ⇌ L-Methionine S-oxide + trdrd  (cytosol)
   Genes: fnf:BSQ88_10140

12. L-Methionine methanethiol-lyase (deaminating), EC 4.4.1.11
   H2O + L-Methionine → MTTL + NH3 + 2-Oxobutyrate  (cytosol)
   Genes: fnf:BSQ88_01005 or cbi:CLJ_B0032

13. Methionine Adenosyltransferase, EC 2.5.1.6
   H2O + ATP + L-Methionine → Phosphate + PPi + S-Adenosyl-L-methionine + H+  (cytosol)
   Genes: fnf:BSQ88_02865

14. DNA (cytosine-5-)-methyltransferase, EC 2.1.1.37
   DNA cytosine + S-Adenosyl-L-methionine ⇌ DNA 5-methylcytosine + S-Adenosyl-homocysteine + H+  (cytosol)
   Genes: lbw:C3V36_08020 or blau:DQQ01_14690

15. S-Adenosyl-L-homocysteine homocysteinylribohydrolase, EC 3.2.2.9
   H2O + S-Adenosyl-homocysteine ⇌ S-Ribosylhomocysteine + Adenine  (cytosol)
   Genes: fnf:BSQ88_09465 or toc:Toce_1656

16. S-Methyl-5'-Thioadenosine:Phosphate S-Methyl-5-Thio-Alpha-D-Ribosyl-Transferase, EC 2.4.2.28
   methylthioribose-1-phosphate + Adenine → 5-Methylthioadenosine + Phosphate  (cytosol)
   Genes: thef:E1B22_09150

17. 5'-methylthioadenosine nucleosidase, EC 3.2.2.16, 3.2.2.9
   H2O + 5-Methylthioadenosine ⇌ Adenine + 5-Methylthio-D-ribose  (cytosol)
   Genes: fnf:BSQ88_09465 or toc:Toce_1656

18. ATP:S5-methyl-5-thio-D-ribose 1-phosphotransferase, EC 2.7.1.100
   5-Methylthio-D-ribose + ATP → ADP + H+ + methylthioribose-1-phosphate  (cytosol)
   Genes: fnf:BSQ88_05205

19. 5-Methylthio-5-deoxy-D-ribose-1-phosphate ketol-isomerase, EC 5.3.1.23
   methylthioribose-1-phosphate ⇌ methylthioribulose-1-phosphate  (cytosol)
   Genes: fnf:BSQ88_05210

20. L-Serine hydro-lyase (deaminating), EC 4.3.1.17
   L-Serine ⇌ Dehydroalanine + H2O  (cytosol)
   Genes: fnf:BSQ88_02470

21. 3-Mercaptolactate:NAD+ oxidoreductase, EC 1.1.1.27
   3-Mercaptolactate + NAD ⇌ NADH + H+ + Mercaptopyruvate  (cytosol)
   Genes: fnf:BSQ88_00815

22. Homoserine O-Succinyltransferase, EC 2.3.1.46
   Succinyl-CoA + L-Homoserine → O-Succinyl-L-homoserine + CoA  (cytosol)
   Genes: fnf:BSQ88_01265

23. Acetyl-CoA:L-homoserine O-acetyltransferase, EC 2.3.1.31
   Acetyl-CoA + L-Homoserine → CoA + O-Acetyl-L-homoserine  (cytosol)
   Genes: fnf:BSQ88_01265

Genes: thef:E1B22_09150, daa:AKL17_2636, fnf:BSQ88_02340, fnf:BSQ88_08490, fnf:BSQ88_04985, mig:Metig_0767, lbw:C3V36_08020, blau:DQQ01_14690, fnf:BSQ88_05205, fnf:BSQ88_01270, fnf:BSQ88_03895, mdv:C5Q96_00430, fnf:BSQ88_10140, fnf:BSQ88_02470, fnf:BSQ88_01005, cbi:CLJ_B0032, fnf:BSQ88_09465, toc:Toce_1656, fnf:BSQ88_05210, fnf:BSQ88_03345, fnf:BSQ88_03175, fnf:BSQ88_02865, fnf:BSQ88_00815, fnf:BSQ88_01265

Subsystem: Cysteine and methionine metabolism